Pentose phosphate pathway in an organism or community that the file does not name
Subsystem of bin57.mdl (vicru93/Community-scale-metabolic-modelling-in-AD), a genome-scale metabolic model of an organism or community that the file does not name. It holds 10 reactions and 27 genes.
The model file names no subsystems; reactions are grouped by the subsystem or pathway that their identifiers have in BiGG, VMH, KEGG or MetaCyc, so a group may be only a fragment of its pathway.

1. ATP:D-ribose 5-phosphotransferase (rxn00772_c0), EC 2.7.1.15
   ATP + D-Ribose → ADP + H+ + ribose-5-phosphate  (cytosol)
   Genes: bin57.fa_assembly.RAST.CDS.643_mRNA and bin57.fa_assembly.RAST.CDS.1665_mRNA and bin57.fa_assembly.RAST.CDS.1665 and bin57.fa_assembly.RAST.CDS.643
   Rhea 13698, 13700; KEGG R01051; MetaNetX MNXR140148, MNXR106804

2. D-ribose-5-phosphate aldose-ketose-isomerase (rxn00777_c0), EC 5.3.1.6
   ribose-5-phosphate ⇌ D-Ribulose5-phosphate  (cytosol)
   Genes: bin57.fa_assembly.RAST.CDS.790_mRNA and bin57.fa_assembly.RAST.CDS.267_mRNA and bin57.fa_assembly.RAST.CDS.790 and bin57.fa_assembly.RAST.CDS.267
   Rhea 14660; KEGG R01056; MetaNetX MNXR106809

3. D-Ribulose-5-phosphate 3-epimerase (rxn01116_c0), EC 5.1.3.1
   D-Ribulose5-phosphate ⇌ D-Xylulose5-phosphate  (cytosol)
   Genes: bin57.fa_assembly.RAST.CDS.99 and bin57.fa_assembly.RAST.CDS.99_mRNA
   Rhea 13680; KEGG R01529; MetaNetX MNXR104083

4. Sedoheptulose-7-phosphate:D-glyceraldehyde-3-phosphate glycolaldehyde transferase (rxn01200_c0), EC 2.2.1.1
   Glyceraldehyde3-phosphate + Sedoheptulose7-phosphate ⇌ ribose-5-phosphate + D-Xylulose5-phosphate  (cytosol)
   Genes: (bin57.fa_assembly.RAST.CDS.11_mRNA and bin57.fa_assembly.RAST.CDS.1530 and bin57.fa_assembly.RAST.CDS.1530_mRNA and bin57.fa_assembly.RAST.CDS.11) or (bin57.fa_assembly.RAST.CDS.1531 and bin57.fa_assembly.RAST.CDS.12 and bin57.fa_assembly.RAST.CDS.1531_mRNA and bin57.fa_assembly.RAST.CDS.12_mRNA)
   Rhea 10511; KEGG R01641; MetaNetX MNXR107105

5. ATP:D-ribose-5-phosphate diphosphotransferase (rxn00770_c0), EC 2.7.6.1
   ATP + ribose-5-phosphate ⇌ AMP + H+ + PRPP  (cytosol)
   Genes: bin57.fa_assembly.RAST.CDS.2036_mRNA and bin57.fa_assembly.RAST.CDS.2036 and bin57.fa_assembly.RAST.CDS.546 and bin57.fa_assembly.RAST.CDS.546_mRNA
   Rhea 15612; KEGG R01049; MetaNetX MNXR106802

6. ATP:2-dehydro-3-deoxy-D-gluconate 6-phosphotransferase (rxn01123_c0), EC 2.7.1.45, 2.7.1.178
   ATP + 2-keto-3-deoxygluconate → ADP + H+ + 2-Keto-3-deoxy-6-phosphogluconate  (cytosol)
   Genes: bin57.fa_assembly.RAST.CDS.1059_mRNA and bin57.fa_assembly.RAST.CDS.1059
   Rhea 14800, 14798; KEGG R01541; MetaNetX MNXR138209

7. 2-dehydro-3-deoxy-D-gluconate-6-phosphate D-glyceraldehyde-3-phosphate-lyase (rxn03884_c0), EC 4.1.2.-, 4.1.2.14
   2-Keto-3-deoxy-6-phosphogluconate → Pyruvate + Glyceraldehyde3-phosphate  (cytosol)
   Genes: bin57.fa_assembly.RAST.CDS.1058
   Rhea 17092, 17090; KEGG R05605; MetaNetX MNXR97897

8. 2-dehydro-3-deoxy-D-gluconate D-glyceraldehyde-lyase (pyruvate-forming) (rxn15750_c0), EC 4.1.2.-, 4.1.2.51
   2-keto-3-deoxygluconate ⇌ Pyruvate + D-Glyceraldehyde  (cytosol)
   Genes: bin57.fa_assembly.RAST.CDS.1058
   Rhea 35586; KEGG R08570; MetaNetX MNXR139622

9. 2-deoxy-D-ribose-5-phosphate acetaldehyde-lyase (D-glyceraldehyde-3-phosphate-forming) (rxn00784_c0), EC 4.1.2.4
   deoxyribose-5-phosphate ⇌ Acetaldehyde + Glyceraldehyde3-phosphate  (cytosol)
   Genes: bin57.fa_assembly.RAST.CDS.250_mRNA and bin57.fa_assembly.RAST.CDS.250
   KEGG R01066; MetaNetX MNXR97787, MNXR141859

10. Deoxyribokinase (rxn01987_c0), EC 2.7.1.15
   ADP + H+ + deoxyribose-5-phosphate ⇌ ATP + Thyminose  (cytosol)
   Genes: bin57.fa_assembly.RAST.CDS.643_mRNA and bin57.fa_assembly.RAST.CDS.1665_mRNA and bin57.fa_assembly.RAST.CDS.1665 and bin57.fa_assembly.RAST.CDS.643
   Rhea 30874; KEGG R02750; MetaNetX MNXR141961, MNXR126494